KBase model GCF_000007645.1: Transport, Inner Membrane
Organism: Staphylococcus epidermidis ATCC 12228
33 reactions and 40 genes.
The model file names no subsystems; reactions are grouped by the subsystem or pathway that their identifiers have in BiGG, VMH, KEGG or MetaCyc, so a group may be only a fragment of its pathway.

1. Urea transport via facilitate diffusion
   Urea [extracellular space] ⇌ Urea [cytosol]
   Genes: SE1860

2. D-glucosamine transport via PEP:Pyr PTS
   Phosphoenolpyruvate [cytosol] + GLUM [extracellular space] ⇌ Pyruvate [cytosol] + D-Glucosamine phosphate [cytosol]
   Genes: SE0782

3. D-fructose transport via PEP:Pyr PTS
   Phosphoenolpyruvate [cytosol] + D-Fructose [extracellular space] ⇌ Pyruvate [cytosol] + D-fructose-1-phosphate [cytosol]
   Genes: SE0782 and SE0472

4. mannitol transport via PEP:Pyr PTS
   Phosphoenolpyruvate [cytosol] + D-Mannitol [extracellular space] ⇌ Pyruvate [cytosol] + D-mannitol-1-phosphate [cytosol]
   Genes: SE0782

5. maltose transport via PEP:Pyr PTS
   Phosphoenolpyruvate [cytosol] + Maltose [extracellular space] ⇌ Pyruvate [cytosol] + maltose-6-phosphate [cytosol]
   Genes: SE0782

6. sucrose transport via PEP:Pyr PTS
   Phosphoenolpyruvate [cytosol] + Sucrose [extracellular space] ⇌ Pyruvate [cytosol] + 6-Phosphosucrose [cytosol]
   Genes: SE0782 and SE1959

7. Galactitol transport via PEP:Pyr PTS
   Phosphoenolpyruvate [cytosol] + Dulcose [extracellular space] ⇌ Pyruvate [cytosol] + Galactitol 1-phosphate [cytosol]
   Genes: SE0782

8. N-Acetyl-D-glucosamine transport via PEP:Pyr PTS
   Phosphoenolpyruvate [cytosol] + N-Acetyl-D-glucosamine [extracellular space] ⇌ Pyruvate [cytosol] + N-Acetyl-D-glucosamine 6-phosphate [cytosol]
   Genes: SE0782 and SE1403

9. arbutin transport via PEP:Pyr PTS
   Phosphoenolpyruvate [cytosol] + Ursin [extracellular space] ⇌ Pyruvate [cytosol] + Arbutin-6P [cytosol]
   Genes: SE0782

10. D-sorbitol transport via PEP:Pyr PTS
   Phosphoenolpyruvate [cytosol] + Sorbitol [extracellular space] ⇌ Pyruvate [cytosol] + Sorbitol 6-phosphate [cytosol]
   Genes: SE0782

11. D-mannose transport via PEP:Pyr PTS
   Phosphoenolpyruvate [cytosol] + D-Mannose [extracellular space] ⇌ Pyruvate [cytosol] + D-mannose-6-phosphate [cytosol]
   Genes: SE2228 and SE0782

12. D-glucose transport via PEP:Pyr PTS
   D-Glucose [extracellular space] + Phosphoenolpyruvate [cytosol] ⇌ Pyruvate [cytosol] + D-glucose-6-phosphate [cytosol]
   Genes: (SE2102 and SE1115) or (SE0782 and SE2102 and SE1115)

13. trehalose transport via PEP:Pyr PTS
   Phosphoenolpyruvate [cytosol] + TRHL [extracellular space] ⇌ Pyruvate [cytosol] + Trehalose 6-phosphate [cytosol]
   Genes: SE0782

14. Na+/glutamate symport
   L-Glutamate [extracellular space] + Na+ [extracellular space] ⇌ L-Glutamate [cytosol] + Na+ [cytosol]
   Genes: SE1924

15. D-gluconate transport via proton symport, reversible
   H+ [extracellular space] + GLCN [extracellular space] ⇌ H+ [cytosol] + GLCN [cytosol]
   Genes: SE2044

16. arginine/ornithine antiporter
   L-Arginine [extracellular space] + Ornithine [cytosol] ⇌ L-Arginine [cytosol] + Ornithine [extracellular space]
   Genes: SE0105 and SE2215 and SE0227

17. nonpolar-amino-acid-transporting ATPase, EC 3.6.3.22
   H2O [cytosol] + ATP [cytosol] + L-Methionine [extracellular space] → ADP [cytosol] + Phosphate [cytosol] + L-Methionine [cytosol] + H+ [cytosol]
   Genes: SE2321 and SE0602 and SE0601 and SE2320

18. choline transport via ABC system
   H2O [cytosol] + ATP [cytosol] + Choline [extracellular space] → ADP [cytosol] + Phosphate [cytosol] + H+ [cytosol] + Choline [cytosol]
   Genes: (SE2017 and SE2015 and SE2016 and SE0222 and SE0224 and SE0225 and SE0223 and SE2018) or SE0503

19. spermidine transport via ABC system, EC 3.6.3.31
   H2O [cytosol] + ATP [cytosol] + Spermidine [extracellular space] → ADP [cytosol] + Phosphate [cytosol] + H+ [cytosol] + Spermidine [cytosol]
   Genes: SE0797 and SE0800 and SE0798 and SE0799

20. D-methionine transport via ABC system, EC 7.4.2.j
   H2O [cytosol] + ATP [cytosol] + D-Methionine [extracellular space] → ADP [cytosol] + Phosphate [cytosol] + H+ [cytosol] + D-Methionine [cytosol]
   Genes: SE2321 and SE0602 and SE0601 and SE2320

21. putrescine transport via ABC system, EC 3.6.3.31
   H2O [cytosol] + ATP [cytosol] + Putrescine [extracellular space] → ADP [cytosol] + Phosphate [cytosol] + H+ [cytosol] + Putrescine [cytosol]
   Genes: SE0800 and SE0797 and SE0799 and SE0798

22. L-arabinose transport via ABC system
   H2O [cytosol] + ATP [cytosol] + L-Arabinose [extracellular space] → ADP [cytosol] + Phosphate [cytosol] + H+ [cytosol] + L-Arabinose [cytosol]
   Genes: SE1108

23. Maltose-ABC transport, EC 3.6.3.18, 3.6.3.19, 3.A.1.1.-
   H2O [cytosol] + ATP [cytosol] + Maltose [extracellular space] → ADP [cytosol] + Phosphate [cytosol] + H+ [cytosol] + Maltose [cytosol]
   Genes: SE1108

24. ATP phosphohydrolase (polar-amino-acid-importing), EC 3.6.3.21
   H2O [cytosol] + ATP [cytosol] + L-Glutamate [extracellular space] → ADP [cytosol] + Phosphate [cytosol] + L-Glutamate [cytosol] + H+ [cytosol]
   Genes: SE1541

25. Glycine betaine transport via ABC system, EC 3.A.1.12.-
   H2O [cytosol] + ATP [cytosol] + BET [extracellular space] → ADP [cytosol] + Phosphate [cytosol] + H+ [cytosol] + BET [cytosol]
   Genes: SE0502 or SE0502

26. formate transport in via proton symport
   Formate [extracellular space] + H+ [extracellular space] ⇌ Formate [cytosol] + H+ [cytosol]
   Genes: SE1985

27. manganese transport in via proton symport, EC 2.A.55.-.-
   Mn2+ [extracellular space] + H+ [extracellular space] → Mn2+ [cytosol] + H+ [cytosol]
   Genes: SE0803

28. Carnitine-ABC transport
   H2O [cytosol] + ATP [cytosol] + Carnitine [extracellular space] → ADP [cytosol] + Phosphate [cytosol] + H+ [cytosol] + Carnitine [cytosol]
   Genes: SE2017 and SE2015 and SE2016 and SE0222 and SE0224 and SE0225 and SE0223 and SE2018

29. monosaccharide-transporting ATPase, EC 3.6.3.17
   H2O [cytosol] + ATP [cytosol] + D-Ribose [extracellular space] → ADP [cytosol] + Phosphate [cytosol] + H+ [cytosol] + D-Ribose [cytosol]
   Genes: SE2087 or SE2088

30. Crotono-betaine ABC transport
   H2O [cytosol] + ATP [cytosol] + crotonobetaine [extracellular space] → ADP [cytosol] + Phosphate [cytosol] + H+ [cytosol] + crotonobetaine [cytosol]
   Genes: SE0502

31. ATP phosphohydrolase (polar-amino-acid-importing), EC 3.6.3.21, 7.4.2.1
   H2O [cytosol] + ATP [cytosol] + L-Glutamine [extracellular space] → ADP [cytosol] + Phosphate [cytosol] + L-Glutamine [cytosol] + H+ [cytosol]
   Genes: SE1540

32. thiamine transport via ABC system, EC 7.6.2.p
   H2O [cytosol] + ATP [cytosol] + Thiamin [extracellular space] → ADP [cytosol] + Phosphate [cytosol] + H+ [cytosol] + Thiamin [cytosol]
   Genes: SE0773 and SE0774

33. D-Glucose-ABC transport, EC 7.5.2.-
   H2O [cytosol] + ATP [cytosol] + D-Glucose [extracellular space] → ADP [cytosol] + Phosphate [cytosol] + D-Glucose [cytosol] + H+ [cytosol]
   Genes: SE1108

Genes: SE1860, SE0782, SE0472, SE1924, SE2044, SE0105, SE2215, SE0227, SE2321, SE0602, SE0601, SE2320, SE2017, SE2015, SE2016, SE0222, SE0224, SE0225, SE0223, SE2018, SE0503, SE1959, SE0797, SE0800, SE0798, SE0799, SE1403, SE1108, SE2228, SE1541, SE0502, SE1985, SE0803, SE2102, SE1115, SE2087, SE2088, SE1540, SE0773, SE0774